One subsystem of Lactobacillus casei LcY (Tjmoutinho/Lactobacillus), a genome-scale metabolic model of Lacticaseibacillus casei LcY: 11 reactions and 14 genes.
The model file names no subsystems; reactions are grouped by the subsystem or pathway that their identifiers have in BiGG, VMH, KEGG or MetaCyc, so a group may be only a fragment of its pathway.

reaction | equation | compartment | EC | gene rule | PMID
acetyl-CoA:L-serine O-acetyltransferase | Acetyl-CoA + L-Serine -> CoA + O-Acetyl-L-serine | cytosol | 2.3.1.30 | 1321951_._5_._peg_._3104 | -
O3-acetyl-L-serine:hydrogen-sulfide 2-amino-2-carboxyethyltransferase | H2S + O-Acetyl-L-serine -> Acetate + L-Cysteine | cytosol | 2.5.1.47, 2.5.1.65 | 1321951_._5_._peg_._554 | -
L-Cysteine hydrogen-sulfide-lyase (deaminating; pyruvate-forming) | H2O + L-Cysteine -> NH3 + Pyruvate + H+ + H2S | cytosol | 4.1.99.1, 4.4.1.1, 4.4.1.28 | (1321951_._5_._peg_._3105 or 1321951_._5_._peg_._670) or 1321951_._5_._peg_._989 | -
Methylthioadenosine methylthioribohydrolase | H2O + 5-Methylthioadenosine <-> Adenine + 5-Methylthio-D-ribose | cytosol | 3.2.2.16, 3.2.2.9 | 1321951_._5_._peg_._1455 and 1321951_._5_._peg_._1455 | -
S-Adenosyl-L-homocysteine homocysteinylribohydrolase | H2O + S-Adenosyl-homocysteine <-> Adenine + S-Ribosylhomocysteine | cytosol | 3.2.2.9 | 1321951_._5_._peg_._1455 and 1321951_._5_._peg_._1455 | -
3-Mercaptolactate:NAD+ oxidoreductase | NAD + 3-Mercaptolactate <-> NADH + H+ + Mercaptopyruvate | cytosol | 1.1.1.27 | 1321951_._5_._peg_._1477 or 1321951_._5_._peg_._2670 or 1321951_._5_._peg_._2729 or 1321951_._5_._peg_._700 | -
S-Adenosyl-L-homocysteine hydrolase | H2O + S-Adenosyl-homocysteine <-> Homocysteine + Adenosine | cytosol | 3.3.1.1 | 1321951_._5_._peg_._2924 | -
5-Methyltetrahydropteroyltri-L-glutamate:L-homocysteine S-methyltransferase | Homocysteine + 5-Methyltetrahydropteroyltri-L-glutamate <-> L-Methionine + Tetrahydropteroyltri-L-glutamate | cytosol | 2.1.1.14 | 1321951_._5_._peg_._691 | -
ATP:L-methionine S-adenosyltransferase | H2O + ATP + L-Methionine -> Phosphate + PPi + S-Adenosyl-L-methionine + H+ | cytosol | 2.5.1.6 | 1321951_._5_._peg_._924 | -
5-Methyltetrahydrofolate:L-homocysteine S-methyltransferase | Homocysteine + 5-Methyltetrahydrofolate -> L-Methionine + Tetrahydrofolate | cytosol | 2.1.1.13 | - | -
Succinyl-CoA:L-homoserine O-succinyltransferase | Succinyl-CoA + L-Homoserine -> CoA + O-Succinyl-L-homoserine | cytosol | 2.3.1.46 | 1321951_._5_._peg_._553 | -

Genes: 1321951_._5_._peg_._3104, 1321951_._5_._peg_._1455, 1321951_._5_._peg_._554, 1321951_._5_._peg_._691, 1321951_._5_._peg_._3105, 1321951_._5_._peg_._670, 1321951_._5_._peg_._989, 1321951_._5_._peg_._924, 1321951_._5_._peg_._1477, 1321951_._5_._peg_._2670, 1321951_._5_._peg_._2729, 1321951_._5_._peg_._700, 1321951_._5_._peg_._2924, 1321951_._5_._peg_._553

Subsystem: Cysteine and methionine metabolism